One subsystem of filtered-Reactions.tbl (DriesClose/Validation-PaRMMoSaHN), a genome-scale metabolic model of an organism or community that the file does not name: 10 reactions and 7 genes.

reaction | equation | compartment | EC | gene rule | PMID
alpha-D-Glucose 1-phosphate 1,6-phosphomutase | Glucose-1-phosphate <-> D-glucose-6-phosphate | cytosol | 5.4.2.2, 2.7.5.1 | HFBJIN_01245 | -
D-Ribose 1,5-phosphomutase | Ribose 1-phosphate <-> ribose-5-phosphate | cytosol | 5.4.2.7, 2.7.5.6 | HFBJIN_01245 or HFBJIN_16230 | -
Maltose alpha-D-glucosylmutase | Maltose <-> TRHL | cytosol | 5.4.99.16 | HFBJIN_04085 or HFBJIN_07795 or HFBJIN_12075 or HFBJIN_24085 | -
Maltose alpha-D-glucosylmutase | alpha-Maltose <-> TRHL | cytosol | 5.4.99.16 | HFBJIN_04085 or HFBJIN_07795 or HFBJIN_12075 or HFBJIN_24085 | -
Maltose alpha-D-glucosylmutase | beta-Maltose <-> TRHL | cytosol | 5.4.99.16 | HFBJIN_04085 or HFBJIN_07795 or HFBJIN_12075 or HFBJIN_24085 | -
alpha-D-Hexose 1-phosphate 1,6-phosphomutase | alpha-D-Hexose 1-phosphate <-> alpha-D-Hexose 6-phosphate | cytosol | 5.4.2.2, 2.7.5.1 | HFBJIN_01245 | -
1,4-alpha-glucan branching enzyme (glycogen -> bglycogen) | branching glycogen -> Glycogen | cytosol | 2.4.1.18 | HFBJIN_25110 | -
1,4-alpha-glucan branching enzyme | Amylose <-> Glycogen | cytosol | 2.4.1.18 | HFBJIN_25110 | -
alpha-D-glucose 1,6-phosphomutase | Glucose-1-phosphate <-> beta-D-Glucose 6-phosphate | cytosol | 5.4.2.2, 2.7.5.1 | HFBJIN_01245 | -
D-Ribose 1,5-phosphomutase | Ribose 1-phosphate <-> alpha-D-Ribose 5-phosphate | cytosol | 5.4.2.7, 2.7.5.6 | HFBJIN_01245 or HFBJIN_16230 | -

Genes: HFBJIN_01245, HFBJIN_16230, HFBJIN_04085, HFBJIN_07795, HFBJIN_12075, HFBJIN_24085, HFBJIN_25110

Subsystem: glycogen biosynthesis III (from alpha-maltose 1-phosphate)